Model Exported from COBRA Toolbox (jensenlab/BacterAI): Reactions with no subsystem
Organism: an organism or community that the file does not name
44 reactions and 46 genes.

- H+ + L-Malate | (S)-Malate → CO2 + L-Lactate in the cytosol. R11074 (EC 4.1.1.101), encoded by SSA_0297.
- H2O + L-Asparaginyl-tRNA(Asn) → H+ + L-Asparagine + tRNA(Asn) in the cytosol. R04238 (EC 3.1.1.29), encoded by SSA_0006.
- 33.1 H2O + 28.32 ATP + 0.0002 NAD + 0.0002 NADP + 0.0002 CoA + 1e-05 FAD + 1e-05 Pyridoxal phosphate + 1e-05 S-Adenosyl-L-methionine + 0.173 L-Glutamate + 0.758 UDP-glucose + 0.162 Glycine + 0.193 L-Alanine + 0.293 UDP-N-acetylglucosamine + 4.93 GTP + 0.161 L-Lysine + 0.137 L-Aspartate + 0.129 UDP-galactose + 1e-05 FMN + 0.098 L-Arginine + 0.0572 CTP + 0.106 L-Glutamine + 0.155 L-Serine + 1e-05 Thiamine diphosphate + 0.0578 L-Methionine + 0.076 UTP + 0.0225 L-Tryptophan + 0.111 L-Phenylalanine + 0.0913 L-Tyrosine + 0.0127 L-Cysteine + 1e-05 Tetrahydrofolate + 0.248 L-Leucine + 0.0175 dATP + 0.158 D-Alanine + 0.0439 L-Histidine + 0.0839 L-Proline + 0.102 L-Asparagine + 0.165 L-Valine + 0.133 L-Threonine + 0.0002 Chorismate + 0.0134 dGTP + 1e-05 Mg + 0.00079 Phosphatidylglycerol + 0.166 L-Isoleucine + 0.0134 dCTP + 0.0175 TTP + 1e-05 Pyridoxine phosphate + 1e-05 Pyridoxamine phosphate + 0.00861 dTDPglucose + 0.0172 UDP-N-acetyl-D-mannosamine + 0.00781 N-Formylmethionyl-tRNA + 0.172 dTDP-rhamnose + 0.075 Stearoyl-[acyl-carrier protein] + 1e-05 Tetrahydropteroyltri-L-glutamate + 0.0002 Bactoprenyl diphosphate + 0.184 Myristoyl-ACP + 0.064 (2E)-Hexadecenoyl-[acp] + 0.535 hexadecanoyl-acp + 0.146 Lys-type peptidoglycan + 1.8e-05 Cardiolipin + 0.143 (2E)-Octadecenoyl-[acp] + 0.00013 Glycerophosphoglycoglycerolipid → 28.242 ADP + 33.1 Phosphate + 0.3401 PPi + 4.86 GDP + 33.1 H+ in the cytosol. bio00001, no gene assigned.
- ATP + D-Fructose → ADP + H+ + D-fructose-6-phosphate in the cytosol. ATP:D-fructose 6-phosphotransferase (EC 2.7.1.4), encoded by SSA_0457.
- D-mannose-6-phosphate ⇌ D-fructose-6-phosphate in the cytosol. D-Mannose-6-phosphate ketol-isomerase (EC 5.3.1.8), encoded by SSA_0781.
- D-fructose-6-phosphate ⇌ D-glucose-6-phosphate in the cytosol. D-Glucose-6-phosphate ketol-isomerase (EC 5.3.1.9), encoded by SSA_2183.
- H2O + cellobiose 6-phoshate → D-Glucose + D-glucose-6-phosphate in the cytosol. 6-Phospho-beta-D-glucosyl-(1,4)-D-gluxose glucohydrolase (EC 3.2.1.86), encoded by SSA_0383 or SSA_0395 or SSA_1149.
- H2O + 2 NAD + L-Histidinol ⇌ 2 NADH + 3 H+ + L-Histidine in the cytosol. L-Histidinol:NAD+ oxidoreductase (EC 1.1.1.23), encoded by SSA_1446.
- 2-Isopropylmalate ⇌ 3-Isopropylmalate in the cytosol. 3-isopropylmalate dehydratase (EC 4.2.1.33), encoded by SSA_0980 and SSA_0981.
- H2O + Undecaprenylphosphate → Phosphate + Undecaprenol in the cytosol. udcpp hydrolysis, no gene assigned.
- H2O + Maltodextrin → 2 Maltose in the cytosol. R11262 (EC 3.2.1.1), encoded by SSA_0453 or SSA_1024 or SSA_1457.
- Phosphoenolpyruvate + H+ + CDP → Pyruvate + CTP in the cytosol. CTP:pyruvate O2-phosphotransferase (EC 2.7.1.40), encoded by SSA_0848.
- Formate + CTP + H+ → H2O + CO2 + dCTP in the cytosol. R11636 (EC 1.1.98.6), encoded by SSA_2230.
- UDP + Phosphoenolpyruvate + H+ → Pyruvate + UTP in the cytosol. UTP:pyruvate O2-phosphotransferase (EC 2.7.1.40), encoded by SSA_0848.
- Formate + UTP + H+ → H2O + CO2 + dUTP in the cytosol. R11635 (EC 1.1.98.6), encoded by SSA_2230.
- GTP + Formate + H+ → H2O + CO2 + dGTP in the cytosol. R11633 (EC 1.1.98.6), encoded by SSA_2230.
- ATP + Formate + H+ → H2O + CO2 + dATP in the cytosol. R11634 (EC 1.1.98.6), encoded by SSA_2230.
- Phosphoenolpyruvate + Protein histidine → Pyruvate + Protein N-pros-phosphohistidine in the cytosol. Phosphoenolpyruvate:protein-L-histidine N-pros-phosphotransferase (EC 2.7.3.9), encoded by SSA_0772 and SSA_0773 and SSA_1547.
- Undecaprenyl-diphospho-N-acetylmuramoyl-(N-acetylglucosamine)-L-alanyl-gamma-D-glutamyl-L-lysyl-(L-alanyl-L-alanyl)-D-alanyl-D-alanine → Bactoprenyl diphosphate + Lys-type peptidoglycan in the cytosol. PG(lys type), encoded by (SSA_0134 or SSA_0175 or SSA_1860 or SSA_2209) and (SSA_0689 or SSA_1871) and (SSA_1951 or SSA_1277 or SSA_2014).
- H2O + Adenosine 3-5-bisphosphate → Phosphate + AMP in the cytosol. Adenosine 3',5'-bisphosphate 3'(2')-phosphohydrolase (EC 3.1.3.7), encoded by SSA_1271.
- NADPH + Oxidized ferredoxin → NADP + H+ + Reduced ferredoxin in the cytosol. Ferredoxin:NADP+ oxidoreductase (EC 1.18.1.2), encoded by SSA_0813.
- H2O + Lactose → D-Glucose + Galactose in the cytosol. Lactose galactohydrolase (EC 3.2.1.23), encoded by SSA_0053 or SSA_0271.
- NADP + FMNH2 ⇌ NADPH + FMN + H+ in the cytosol. R11485 (EC 1.19.1.1), encoded by SSA_0813.
- 2 NADH + Oxygen + 2 H+ → 2 H2O + 2 NAD in the cytosol. rxn13771 (EC 1.6.3.4), encoded by SSA_1127.
- 2 Reduced glutathione + H+ + Arsenate → H2O + Oxidized glutathione + Arsenite in the cytosol. glutharedoxin:arsenate oxidoreductase (EC 1.20.4.1), encoded by SSA_1712.
- 0.075 Stearoyl-[acyl-carrier protein] + 0.184 Myristoyl-ACP + 0.064 (2E)-Hexadecenoyl-[acp] + 0.535 hexadecanoyl-acp + 0.143 (2E)-Octadecenoyl-[acp] → Acyl-ACP in the cytosol. FA acyl-ACP, no gene assigned.
- Phosphate + H+ + Acyl-ACP ⇌ Acyl-carrier protein + Acyl phosphate in the cytosol. R12240 (EC 2.3.1.274), encoded by SSA_0026.
- Glycerol-3-phosphate + Acyl phosphate → Phosphate + H+ + 1-Acyl-sn-glycerol 3-phosphate in the cytosol. R12241 (EC 2.3.1.275), encoded by SSA_1233.
- H+ + Acyl-ACP + 1-Acyl-sn-glycerol 3-phosphate → Acyl-carrier protein + 1,2-diacyl-sn-glycerol 3-phosphate in the cytosol. acyl-ACP:1-acyl-sn-glycerol-3-phosphate 2-O-acyltransferase (EC 2.3.1.51), encoded by SSA_0713.
- apo-ACP ⇌ in the cytosol. ACP_sink, encoded by SSA_0027 or SSA_1939.
- Oxidized ferredoxin ⇌ in the cytosol. fdxox_sink, encoded by SSA_1503.
- Reduced thioredoxin ⇌ in the cytosol. trdrd_sink, encoded by SSA_0357 or SSA_0362 or SSA_2052.
- ⇌ Acetate + Sodium (Na+) in the extracellular space. ac_exch, no gene assigned.
- ⇌ H2CO3 + Sodium (Na+) in the extracellular space. NaBic_exch, no gene assigned.
- ⇌ Phosphate + Sodium (Na+) in the extracellular space. NaPi_exch, no gene assigned.
- ⇌ Pyridoxal + Pyridoxine + Pyridoxamine in the extracellular space. pydx_pydam_exch, no gene assigned.
- ⇌ Nitrate + Fe2+ in the extracellular space. FeNO3_exch, no gene assigned.
- ⇌ Sulfate + Mg in the extracellular space. MgSO4_exch, no gene assigned.
- ⇌ Mn2+ + Sulfate in the extracellular space. MnSO4_exch, no gene assigned.
- ⇌ Calcium + Chloride in the extracellular space. CaCl2_exch, no gene assigned.
- ⇌ Phosphate + Potassium in the extracellular space. KPi_exch, no gene assigned.
- UDP-glucose + 1,2-Diacyl-3-O-(alpha-D-glucopyranosyl)-sn-glycerol → UDP + alpha-Kojibiosyldiacylglycerol in the cytosol. UDP-glucose:1,2-diacyl-3-O-(alpha-D-glucopyranosyl)-sn-glycerol (EC 2.4.1.208), encoded by SSA_1575.
- Phosphatidylglycerol + alpha-Kojibiosyldiacylglycerol ⇌ 1,2-Diacyl-sn-glycerol + Glycerophosphoglycoglycerolipid in the cytosol. R10849 (EC 2.7.8.20), encoded by SSA_1476.
- UDP-glucose + 1,2-Diacyl-sn-glycerol → UDP + 1,2-Diacyl-3-O-(alpha-D-glucopyranosyl)-sn-glycerol in the cytosol. R10850 (EC 2.4.1.337), encoded by SSA_1574.